Cardiolipin Biosynthesis CL(22:6(4Z,7Z,10Z,13Z,16Z,19Z)/16:0/22:5(4Z,7Z,10Z,13Z,16Z)/16:1(9Z)) (SMP0684038)

Organism: Rattus norvegicus
Category: Metabolite Pathway / Metabolic

Summary
Cardiolipin (CL) is an important component of the inner mitochondrial membrane where it constitutes about 20% of the total lipid composition. It is essential for the optimal function of numerous enzymes that are involved in mitochondrial energy metabolism (Wikipedia). Cardiolipin biosynthesis occurs mainly in the mitochondria, but there also exists an alternative synthesis route for CDP-diacylglycerol that takes place in the endoplasmic reticulum. This second route may supplement this pathway. All membrane-localized enzymes are coloured dark green in the image. First, dihydroxyacetone phosphate (or glycerone phosphate) from glycolysis is used by the cytosolic enzyme glycerol-3-phosphate dehydrogenase [NAD(+)] to synthesize sn-glycerol 3-phosphate. Second, the mitochondrial outer membrane enzyme glycerol-3-phosphate acyltransferase esterifies an acyl-group to the sn-1 position of sn-glycerol 3-phosphate to form 1-acyl-sn-glycerol 3-phosphate (lysophosphatidic acid or LPA). Third, the enzyme 1-acyl-sn-glycerol-3-phosphate acyltransferase converts LPA into phosphatidic acid (PA or 1,2-diacyl-sn-glycerol 3-phosphate) by esterifying an acyl-group to the sn-2 position of the glycerol backbone. PA is then transferred to the inner mitochondrial membrane to continue cardiolipin synthesis. Fourth, magnesium-dependent phosphatidate cytidylyltransferase catalyzes the conversion of PA into CDP-diacylglycerol. Fifth, CDP-diacylglycerol--glycerol-3-phosphate 3-phosphatidyltransferase synthesizes phosphatidylglycerophosphate (PGP). Sixth, phosphatidylglycerophosphatase and protein-tyrosine phosphatase dephosphorylates PGP to form phosphatidylglycerol (PG). Last, cardiolipin synthase catalyzes the synthesis of cardiolipin by transferring a phosphatidyl group from a second CDP-diacylglycerol to PG. It requires a divalent metal cation cofactor.

References
PMID 15057822, PMID 22673903, PMID 15489334, PMID 15632090